GCA_042849935.1 (dienerlab/2026_strain_course): IMPSYN-HIGH-HCO3
Organism: an organism or community that the file does not name
4 reactions and 3 genes.

1. N6-(1,2-dicarboxyethyl)AMP AMP-lyase (fumarate-forming) (rxn00800_c0), EC 4.3.2.2
   Adenylosuccinate <-> AMP + Fumarate  (cytosol)
   Genes: BAABZL010000001_1_3188

2. 1-(5'-Phosphoribosyl)-5-amino-4-(N-succinocarboxamide)-imidazole AMP-lyase (rxn03136_c0), EC 4.3.2.2
   SAICAR <-> H+ + Fumarate + AICAR  (cytosol)
   Genes: BAABZL010000001_1_3188

3. NCAIR synthetase and NCAIR mutase (rxn05229_c0)
   ATP + H2CO3 + AIR -> Phosphate + H+ + ADP + 5'-Phosphoribosyl-4-carboxy-5-aminoimidazole  (cytosol)
   Genes: BAABZL010000001_1_4664

4. 1-(5-Phosphoribosyl)-5-amino-4-carboxyimidazole:L-aspartate ligase (ADP-forming) (rxn03147_c0), EC 6.3.2.6
   ATP + L-Aspartate + 5'-Phosphoribosyl-4-carboxy-5-aminoimidazole -> Phosphate + H+ + ADP + SAICAR  (cytosol)
   Genes: BAABZL010000001_1_3190

Genes: BAABZL010000001_1_3188, BAABZL010000001_1_3190, BAABZL010000001_1_4664